One subsystem of 1262999.0 (lanl/friendlyNets), a genome-scale metabolic model of Firmicutes bacterium CAG:103: 8 reactions and 2 genes.
The model file names no subsystems; reactions are grouped by the subsystem or pathway that their identifiers have in BiGG, VMH, KEGG or MetaCyc, so a group may be only a fragment of its pathway.

1. Octanoyl-CoA:oxygen 2-oxidoreductase, EC 1.3.3.6, 1.3.99.-, 1.3.99.13
   FAD + Octanoyl-CoA + H+ <-> FADH2 + (2E)-Octenoyl-CoA  (cytosol)
   Genes: CCX46383.1

2. (S)-3-Hydroxybutanoyl-CoA:NAD+ oxidoreductase, EC 1.1.1.211, 1.1.1.35
   (S)-3-Hydroxybutyryl-CoA + NAD <-> Acetoacetyl-CoA + NADH + H+  (cytosol)
   Genes: CCX46386.1

3. Lauroyl-CoA:(acceptor) 2,3-oxidoreductase, EC 1.3.3.6, 1.3.99.-, 1.3.99.13
   Lauroyl-CoA + FAD + H+ <-> (2E)-Dodecenoyl-CoA + FADH2  (cytosol)
   Genes: CCX46383.1

4. Decanoyl-CoA:(acceptor) 2,3-oxidoreductase, EC 1.3.3.6, 1.3.99.-, 1.3.99.13
   Decanoyl-CoA + FAD + H+ <-> FADH2 + (2E)-Decenoyl-CoA  (cytosol)
   Genes: CCX46383.1

5. Palmitoyl-CoA:oxygen 2-oxidoreductase, EC 1.3.3.6, 1.3.8.9, 1.3.99.-
   FAD + H+ + Palmitoyl-CoA <-> FADH2 + (2E)-Hexadecenoyl-CoA  (cytosol)
   Genes: CCX46383.1

6. Hexanoyl-CoA:(acceptor) 2,3-oxidoreductase, EC 1.3.3.6, 1.3.8.1, 1.3.99.-
   Hexanoyl-CoA + FAD + H+ <-> (2E)-Hexenoyl-CoA + FADH2  (cytosol)
   Genes: CCX46383.1

7. (S)-3-Hydroxybutanoyl-CoA hydro-lyase, EC 4.2.1.-, 4.2.1.17, 4.2.1.55
   (S)-3-Hydroxybutyryl-CoA <-> H2O + Crotonyl-CoA  (cytosol)
   Genes: CCX46386.1

8. Butanoyl-CoA:oxygen 2-oxidoreductase, EC 1.3.3.6, 1.3.8.1, 1.3.99.-
   Crotonyl-CoA + FADH2 -> Butyryl-CoA + FAD + H+  (cytosol)
   Genes: CCX46383.1

Subsystem: Fatty Acid Degradation